MUC-GLYCAN DEG in an organism or community that the file does not name
Subsystem of L_lactis_NZ9000 (DriesClose/Validation-PaRMMoSaHN), a genome-scale metabolic model of an organism or community that the file does not name. It holds 16 reactions and 6 genes.

1. glycosyl hydrolase family 35 protein, EC 3.2.1.23
   H2O + Lactose-6-phosphate => Phosphate + LACT  (cytosol)
   Genes: KDHFCO_01005 or KDHFCO_02295 or KDHFCO_03965 or KDHFCO_05495 or KDHFCO_07585 or KDHFCO_09030

2. Lactose galactohydrolase, EC 3.2.1.23
   H2O + LACT => D-Glucose + Galactose  (cytosol)
   Genes: KDHFCO_01005 or KDHFCO_02295 or KDHFCO_03965 or KDHFCO_05495 or KDHFCO_07585 or KDHFCO_09030

3. Lactose galactohydrolase, EC 3.2.1.23
   H2O + LACT => Galactose + ALPHA-D-GLUCOSE  (cytosol)
   Genes: KDHFCO_01005 or KDHFCO_02295 or KDHFCO_03965 or KDHFCO_05495 or KDHFCO_07585 or KDHFCO_09030

4. Lactose galactohydrolase, EC 3.2.1.23
   H2O + LACT => beta D-Galactose + ALPHA-D-GLUCOSE  (cytosol)
   Genes: KDHFCO_01005 or KDHFCO_02295 or KDHFCO_03965 or KDHFCO_05495 or KDHFCO_07585 or KDHFCO_09030

5. Lactase, EC 3.2.1.23
   H2O + LACT => beta-D-Glucose + beta D-Galactose  (cytosol)
   Genes: KDHFCO_01005 or KDHFCO_02295 or KDHFCO_03965 or KDHFCO_05495 or KDHFCO_07585 or KDHFCO_09030

6. beta-D-Galactosyl-1,4-beta-D-glucosylceramide galactohydrolase, EC 3.2.1.23
   H2O + LacCer => beta D-Galactose + Glucocerebroside  (cytosol)
   Genes: KDHFCO_01005 or KDHFCO_02295 or KDHFCO_03965 or KDHFCO_05495 or KDHFCO_07585 or KDHFCO_09030

7. 3-Ketolactose galactohydrolase, EC 3.2.1.23
   H2O + 3-Ketolactose => beta-D-Glucose + 3-Keto-beta-D-galactose  (cytosol)
   Genes: KDHFCO_01005 or KDHFCO_02295 or KDHFCO_03965 or KDHFCO_05495 or KDHFCO_07585 or KDHFCO_09030

8. Gal-beta1->3GalNAc-beta1->4Gal-beta1->4Glc-beta1->1'Cer galactohydrolase, EC 3.2.1.23
   H2O + GA1 => Galactose + GA2  (cytosol)
   Genes: KDHFCO_01005 or KDHFCO_02295 or KDHFCO_03965 or KDHFCO_05495 or KDHFCO_07585 or KDHFCO_09030

9. glycosyl hydrolase family 35 protein, EC 3.2.1.23
   H2O + GM1 <=> Galactose + GM2  (cytosol)
   Genes: KDHFCO_01005 or KDHFCO_02295 or KDHFCO_03965 or KDHFCO_05495 or KDHFCO_07585 or KDHFCO_09030

10. beta-D-Galactosyl-1,4-beta-D-glucosylceramide galactohydrolase, EC 3.2.1.23
   H2O + LacCer => Galactose + Glucocerebroside  (cytosol)
   Genes: KDHFCO_01005 or KDHFCO_02295 or KDHFCO_03965 or KDHFCO_05495 or KDHFCO_07585 or KDHFCO_09030

11. D-Galactosyl-N-acetyl-D-galactosaminyl-(N-acetylneuraminyl)-D- galactosyl-D-glucosylceramide galactohydrolase, EC 3.2.1.23
   H2O + GM1 => Galactose + GM2  (cytosol)
   Genes: KDHFCO_01005 or KDHFCO_02295 or KDHFCO_03965 or KDHFCO_05495 or KDHFCO_07585 or KDHFCO_09030

12. R06099, EC 3.2.1.23
   H2O + LacCer => Glucocerebroside + alpha-D-Galactose  (cytosol)
   Genes: KDHFCO_01005 or KDHFCO_02295 or KDHFCO_03965 or KDHFCO_05495 or KDHFCO_07585 or KDHFCO_09030

13. D-Galactosyl-N-acetyl-D-galactosaminyl-(N-acetylneuraminyl)-D- galactosyl-D-glucosylceramide galactohydrolase, EC 3.2.1.23
   H2O + GM1 => beta D-Galactose + GM2  (cytosol)
   Genes: KDHFCO_01005 or KDHFCO_02295 or KDHFCO_03965 or KDHFCO_05495 or KDHFCO_07585 or KDHFCO_09030

14. D-Galactosyl-N-acetyl-D-galactosaminyl-(N-acetylneuraminyl)-D- galactosyl-D-glucosylceramide galactohydrolase, EC 3.2.1.23
   H2O + GM1 => GM2 + alpha-D-Galactose  (cytosol)
   Genes: KDHFCO_01005 or KDHFCO_02295 or KDHFCO_03965 or KDHFCO_05495 or KDHFCO_07585 or KDHFCO_09030

15. Gal-beta1->3GalNAc-beta1->4Gal-beta1->4Glc-beta1->1'Cer galactohydrolase, EC 3.2.1.23
   H2O + GA1 => beta D-Galactose + GA2  (cytosol)
   Genes: KDHFCO_01005 or KDHFCO_02295 or KDHFCO_03965 or KDHFCO_05495 or KDHFCO_07585 or KDHFCO_09030

16. Gal-beta1->3GalNAc-beta1->4Gal-beta1->4Glc-beta1->1'Cer galactohydrolase, EC 3.2.1.23
   H2O + GA1 => GA2 + alpha-D-Galactose  (cytosol)
   Genes: KDHFCO_01005 or KDHFCO_02295 or KDHFCO_03965 or KDHFCO_05495 or KDHFCO_07585 or KDHFCO_09030